# De Novo Triacylglycerol Biosynthesis TG(22:0/18:2(9Z,12Z)/22:2(13Z,16Z)) (SMP0134203)

Organism: Mus musculus
Category: Metabolite Pathway / Metabolic

## Description
A triglyceride (TG, triacylglycerol, TAG, or triacylglyceride) is an ester derived from glycerol and three fatty acids. Triglycerides are the main constituents of body fat in humans and other animals, as well as vegetable fat. They are also present in the blood to enable the bidirectional transference of adipose fat and blood glucose from the liver, and are a major component of human skin oils. (Wikipedia) De novo biosynthesis of triglycerides is also known as the phosphatidic acid pathway, and it is mainly associated with the liver and adipose tissue. All membrane-localized enzymes are coloured dark green in the image. First, dihydroxyacetone phosphate (or glycerone phosphate) from glycolysis is used by the cytosolic enzyme glycerol-3-phosphate dehydrogenase [NAD(+)] to synthesize sn-glycerol 3-phosphate. Second, the mitochondrial outer membrane enzyme glycerol-3-phosphate acyltransferase esterifies an acyl-group to the sn-1 position of sn-glycerol 3-phosphate to form 1-acyl-sn-glycerol 3-phosphate (lysophosphatidic acid or LPA). The next three steps are localized to the endoplasmic reticulum membrane. The enzyme 1-acyl-sn-glycerol-3-phosphate acyltransferase converts LPA into phosphatidic acid (1,2-diacyl-sn-glycerol 3-phosphate) by esterifying an acyl-group to the sn-2 position of the glycerol backbone. Next, magnesium-dependent phosphatidate phosphatase catalyzes the conversion of phosphatidic acid into diacylglycerol. Last, the enzyme diacylglycerol O-acyltransferase synthesizes triacylglycerol from diacylglycerol and a fatty acyl-CoA.

## Reactions among these elements
1. Dihydroxyacetone phosphate + NADH => Glycerol 3-phosphate + NAD; catalyst: Glycerol-3-phosphate dehydrogenase [NAD(+)], cytoplasmic (Gpd1)
2. Docosanoyl-CoA + Glycerol 3-phosphate => Coenzyme A + LysoPA(22:0/0:0); catalyst: Glycerol-3-phosphate acyltransferase (Gpam)
3. LysoPA(22:0/0:0) + Linoleoyl-CoA => Coenzyme A + PA(22:0/18:2(9Z,12Z)); catalyst: 1-Acyl-sn-glycerol-3-phosphate acyltransferase
4. PA(22:0/18:2(9Z,12Z)) + Water => DG(22:0/18:2(9Z,12Z)/0:0) + Phosphate; catalyst: Phosphatidate phosphatase
5. DG(22:0/18:2(9Z,12Z)/0:0) + Docosadienoyl-CoA => TG(22:0/18:2(9Z,12Z)/22:2(13Z,16Z)) + Coenzyme A; catalyst: Diacylglycerol O-acyltransferase

## Proteins
Glycerol-3-phosphate dehydrogenase [NAD(+)], cytoplasmic (Gpd1, P13707)

## Metabolites
Coenzyme A; DG(22:0/18:2(9Z,12Z)/0:0); Dihydroxyacetone phosphate; Docosadienoyl-CoA; Docosanoyl-CoA; Glycerol 3-phosphate; Hydrogen Ion; Linoleoyl-CoA; LysoPA(22:0/0:0); NAD; NADH; PA(22:0/18:2(9Z,12Z)); Phosphate; TG(22:0/18:2(9Z,12Z)/22:2(13Z,16Z)); Water

## References
PMID 3027100, PMID 3755721, PMID 3015943, PMID 1721057, PMID 16682971, PMID 16141072, PMID 9299423, PMID 14656967, PMID 15367102, PMID 11792863, PMID 11138012, PMID 9789033